# Biosynthesis of amino acids - Chlamydia trachomatis L2b/Canada1
KEGG pathway ctlc01230
Organism: Chlamydia trachomatis L2b/Canada1 (Prokaryotes > Bacteria > Chlamydiota > Chlamydia)
Projected from a reference pathway through KEGG orthologs, so not all of it need apply to this organism.
Class: Pathway map

This map presents a modular architecture of the biosynthesis pathways of twenty amino acids, which may be viewed as consisting of the core part and its extensions. The core part is the KEGG module for conversion of three-carbon compounds from glyceraldehyde-3P to pyruvate, together with the pathways around serine and glycine. This KEGG module is the most conserved one in the KEGG MODULE database and is found in almost all the completely sequenced genomes. The extensions are the pathways containing the reaction modules RM001, RM033, RM032, and RM002 for biosynthesis of branched-chain amino acids (left) and basic amino acids (bottom), and the pathways for biosynthesis of histidine and aromatic amino acids (top right). It is interesting to note that the so-called essential amino acids that cannot be synthesized in human and other organisms generally appear in these extensions. Furthermore, the bottom extension of basic amino acids appears to be most divergent containing multiple pathways for lysine biosynthesis and multiple gene sets for arginine biosynthesis.

Shikimate pathway, phosphoenolpyruvate + erythrose-4P => chorismate (module M00022, complete in this genome)
(1) Phosphoenolpyruvate + D-Erythrose 4-phosphate => 2-Dehydro-3-deoxy-D-arabino-heptonate 7-phosphate. Phosphoenolpyruvate + D-Erythrose 4-phosphate + H2O <=> 2-Dehydro-3-deoxy-D-arabino-heptonate 7-phosphate + Orthophosphate (R01826, EC 2.5.1.54). Catalysed by 3-deoxy-7-phosphoheptulonate synthase: L2BCAN1_00397.
(2) 2-Dehydro-3-deoxy-D-arabino-heptonate 7-phosphate => 3-Dehydroquinate. 2-Dehydro-3-deoxy-D-arabino-heptonate 7-phosphate <=> 3-Dehydroquinate + Orthophosphate (R03083, EC 4.2.3.4). Catalysed by 3-dehydroquinate synthase: L2BCAN1_00384.
(3) 3-Dehydroquinate => 3-Dehydroshikimate. 3-Dehydroquinate <=> 3-Dehydroshikimate + H2O (R03084, EC 4.2.1.10). Catalysed by 3-dehydroquinate dehydratase / shikimate dehydrogenase: L2BCAN1_00385.
(4) 3-Dehydroshikimate => Shikimate. Shikimate + NADP+ <=> 3-Dehydroshikimate + NADPH + H+ (R02413, EC 1.1.1.25). Catalysed by 3-dehydroquinate dehydratase / shikimate dehydrogenase: L2BCAN1_00385.
(5) Shikimate => Shikimate 3-phosphate. ATP + Shikimate <=> ADP + Shikimate 3-phosphate (R02412, EC 2.7.1.71). Catalysed by shikimate kinase: L2BCAN1_00382.
(6) Shikimate 3-phosphate => 5-O-(1-Carboxyvinyl)-3-phosphoshikimate. Phosphoenolpyruvate + Shikimate 3-phosphate <=> Orthophosphate + 5-O-(1-Carboxyvinyl)-3-phosphoshikimate (R03460, EC 2.5.1.19). Catalysed by 3-phosphoshikimate 1-carboxyvinyltransferase: L2BCAN1_00381.
(7) 5-O-(1-Carboxyvinyl)-3-phosphoshikimate => Chorismate. 5-O-(1-Carboxyvinyl)-3-phosphoshikimate <=> Chorismate + Orthophosphate (R01714, EC 4.2.3.5). Catalysed by chorismate synthase: L2BCAN1_00383.

Glycolysis, core module involving three-carbon compounds (module M00002, complete in this genome)
(1) Glycerone phosphate <=> D-Glyceraldehyde 3-phosphate. D-Glyceraldehyde 3-phosphate <=> Glycerone phosphate (R01015, EC 5.3.1.1). Catalysed by triosephosphate isomerase (TIM): L2BCAN1_00339.
(2) D-Glyceraldehyde 3-phosphate <=> 3-Phospho-D-glyceroyl phosphate. D-Glyceraldehyde 3-phosphate + Orthophosphate + NAD+ <=> 3-Phospho-D-glyceroyl phosphate + NADH + H+ (R01061, EC 1.2.1.12). Catalysed by glyceraldehyde 3-phosphate dehydrogenase (phosphorylating): L2BCAN1_00532.
(3) 3-Phospho-D-glyceroyl phosphate <=> 3-Phospho-D-glycerate. ATP + 3-Phospho-D-glycerate <=> ADP + 3-Phospho-D-glyceroyl phosphate (R01512, EC 2.7.2.3). Catalysed by phosphoglycerate kinase: L2BCAN1_00734.
(4) 3-Phospho-D-glycerate <=> 2-Phospho-D-glycerate. 2-Phospho-D-glycerate <=> 3-Phospho-D-glycerate (R01518, EC 5.4.2.11). Catalysed by 2,3-bisphosphoglycerate-dependent phosphoglycerate mutase: L2BCAN1_00764.
(5) 2-Phospho-D-glycerate <=> Phosphoenolpyruvate. 2-Phospho-D-glycerate <=> Phosphoenolpyruvate + H2O (R00658, EC 4.2.1.11). Catalysed by enolase 1/2/3: L2BCAN1_00615.
(6) Phosphoenolpyruvate => Pyruvate. ATP + Pyruvate <=> ADP + Phosphoenolpyruvate (R00200, EC 2.7.1.40). Catalysed by pyruvate kinase: L2BCAN1_00344.

Pentose phosphate pathway, non-oxidative phase, fructose-6P => ribose-5P (module M00007, complete in this genome)
(1) D-Fructose 6-phosphate + D-Glyceraldehyde 3-phosphate <=> D-Erythrose 4-phosphate + D-Xylulose 5-phosphate (R01067, EC 2.2.1.1). Catalysed by transketolase: L2BCAN1_00799.
(2) D-Erythrose 4-phosphate + D-Fructose 6-phosphate <=> Sedoheptulose 7-phosphate + D-Glyceraldehyde 3-phosphate. Sedoheptulose 7-phosphate + D-Glyceraldehyde 3-phosphate <=> D-Erythrose 4-phosphate + D-Fructose 6-phosphate (R08575, EC 2.2.1.2). Catalysed by transaldolase: L2BCAN1_00320.
(3) Sedoheptulose 7-phosphate + D-Glyceraldehyde 3-phosphate <=> D-Ribose 5-phosphate + D-Xylulose 5-phosphate (R01641, EC 2.2.1.1). Catalysed by transketolase: L2BCAN1_00799.
(4) D-Xylulose 5-phosphate <=> D-Ribulose 5-phosphate. D-Ribulose 5-phosphate <=> D-Xylulose 5-phosphate (R01529, EC 5.1.3.1). Catalysed by ribulose-phosphate 3-epimerase: L2BCAN1_00124.
(5) D-Ribulose 5-phosphate <=> D-Ribose 5-phosphate. D-Ribose 5-phosphate <=> D-Ribulose 5-phosphate (R01056, EC 5.3.1.6). Catalysed by ribose 5-phosphate isomerase A: L2BCAN1_00218.

Lysine biosynthesis, DAP aminotransferase pathway, aspartate => lysine (module M00527, partly present)
(1) L-Aspartate => 4-Phospho-L-aspartate. ATP + L-Aspartate <=> ADP + 4-Phospho-L-aspartate (R00480, EC 2.7.2.4). Catalysed by aspartate kinase: L2BCAN1_00377.
(2) 4-Phospho-L-aspartate => L-Aspartate 4-semialdehyde. L-Aspartate 4-semialdehyde + Orthophosphate + NADP+ <=> 4-Phospho-L-aspartate + NADPH + H+ (R02291, EC 1.2.1.11). Catalysed by aspartate-semialdehyde dehydrogenase: L2BCAN1_00378.
(3) L-Aspartate 4-semialdehyde => (2S,4S)-4-Hydroxy-2,3,4,5-tetrahydrodipicolinate. L-Aspartate 4-semialdehyde + Pyruvate <=> (2S,4S)-4-Hydroxy-2,3,4,5-tetrahydrodipicolinate + H2O (R10147, EC 4.3.3.7). Catalysed by 4-hydroxy-tetrahydrodipicolinate synthase: L2BCAN1_00376.
(4) (2S,4S)-4-Hydroxy-2,3,4,5-tetrahydrodipicolinate => 2,3,4,5-Tetrahydrodipicolinate. 2,3,4,5-Tetrahydrodipicolinate + NAD+ + H2O <=> (2S,4S)-4-Hydroxy-2,3,4,5-tetrahydrodipicolinate + NADH + H+ (R04198, EC 1.17.1.8). Catalysed by 4-hydroxy-tetrahydrodipicolinate reductase: L2BCAN1_00379. Alternatively: 2,3,4,5-Tetrahydrodipicolinate + NADP+ + H2O <=> (2S,4S)-4-Hydroxy-2,3,4,5-tetrahydrodipicolinate + NADPH + H+ (R04199, EC 1.17.1.8). Catalysed by 4-hydroxy-tetrahydrodipicolinate reductase: L2BCAN1_00379.
(5) 2,3,4,5-Tetrahydrodipicolinate => LL-2,6-Diaminoheptanedioate. LL-2,6-Diaminoheptanedioate + 2-Oxoglutarate <=> 2,3,4,5-Tetrahydrodipicolinate + L-Glutamate + H2O (R07613, EC 2.6.1.83). Catalysed by LL-diaminopimelate aminotransferase: L2BCAN1_00406.
(6) LL-2,6-Diaminoheptanedioate <=> meso-2,6-Diaminoheptanedioate (R02735, EC 5.1.1.7). Catalysed by diaminopimelate epimerase: L2BCAN1_00449.
(7) meso-2,6-Diaminoheptanedioate => L-Lysine. Reaction R00451. No gene is listed for this step.

Further reactions
* Indoleglycerol phosphate => L-Tryptophan. L-Serine + Indoleglycerol phosphate <=> L-Tryptophan + D-Glyceraldehyde 3-phosphate + H2O (R02722, EC 4.2.1.20). Catalysed by tryptophan synthase alpha chain: L2BCAN1_00172; tryptophan synthase beta chain: L2BCAN1_00171.
* D-Fructose 6-phosphate <=> D-Fructose 1,6-bisphosphate. ATP + D-Fructose 6-phosphate <=> ADP + D-Fructose 1,6-bisphosphate (R00756, EC 2.7.1.11). Catalysed by 6-phosphofructokinase 1: L2BCAN1_00208.
* D-Fructose 1,6-bisphosphate <=> D-Glyceraldehyde 3-phosphate. D-Fructose 1,6-bisphosphate <=> Glycerone phosphate + D-Glyceraldehyde 3-phosphate (R01068, EC 4.1.2.13). Catalysed by fructose-bisphosphate aldolase, class I: L2BCAN1_00220.
* Phenylpyruvate => L-Phenylalanine. L-Phenylalanine + 2-Oxoglutarate <=> Phenylpyruvate + L-Glutamate (R00694, EC 2.6.1.1). Catalysed by aspartate aminotransferase: L2BCAN1_00671.
* 3-(4-Hydroxyphenyl)pyruvate => L-Tyrosine. L-Tyrosine + 2-Oxoglutarate <=> 3-(4-Hydroxyphenyl)pyruvate + L-Glutamate (R00734, EC 2.6.1.1). Catalysed by aspartate aminotransferase: L2BCAN1_00671.
* L-Aspartate <=> Oxaloacetate. L-Aspartate + 2-Oxoglutarate <=> Oxaloacetate + L-Glutamate (R00355, EC 2.6.1.1). Catalysed by aspartate aminotransferase: L2BCAN1_00671.
* Glycine <=> L-Serine. 5,10-Methylenetetrahydrofolate + Glycine + H2O <=> Tetrahydrofolate + L-Serine (R00945, EC 2.1.2.1). Catalysed by glycine hydroxymethyltransferase: L2BCAN1_00451.

Modules complete in this genome
* Shikimate pathway, phosphoenolpyruvate + erythrose-4P => chorismate (M00022)
* Glycolysis, core module involving three-carbon compounds (M00002)
* Pentose phosphate pathway, non-oxidative phase, fructose-6P => ribose-5P (M00007)
